model (cdalldorf/coralme): Methionine Metabolism
Organism: an organism or community that the file does not name
12 reactions and 14 genes.
The model file names no subsystems; reactions are grouped by the subsystem or pathway that their identifiers have in BiGG, VMH, KEGG or MetaCyc, so a group may be only a fragment of its pathway.

1. Adenosylhomocysteinase (AHCi), EC 3.3.1.1
   S-Adenosyl-L-homocysteine + H2O ⇌ Adenosine + L-Homocysteine  (cytosol)
   Genes: G_PA14_05620 [I9X29_02215]

2. Methionine synthase (METS), EC 2.1.1.13, 2.1.1.14
   5-Methyltetrahydrofolate + L-Homocysteine → H+ + L-Methionine + 5,6,7,8-Tetrahydrofolate  (cytosol)
   Genes: G_PA14_40670 [I9X29_16500] or G_PA14_39590 [I9X29_16055]

3. Methionine adenosyltransferase (METAT), EC 2.5.1.6
   ATP + H2O + L-Methionine → S-Adenosyl-L-methionine + Phosphate + Diphosphate  (cytosol)
   Genes: G_PA14_07090 [I9X29_02785]

4. Methionine oxidation (spontaneous) (METOX1s)
   Hydrogen peroxide + L-Methionine → H2O + L-Methionine Sulfoxide  (cytosol)
   Genes: PA_s0001

5. L-methionine-S-oxide reductase (METSOXR1), EC 1.8.4.13, 1.8.4.14, 1.8.4.11
   L-Methionine Sulfoxide + Reduced thioredoxin → H2O + L-Methionine + Oxidized thioredoxin  (cytosol)
   Genes: ((G_PA14_66330 [I9X29_27995] or G_PA14_27570 [I9X29_11250]) and G_PA14_69200 [I9X29_29165]) or ((G_PA14_66330 [I9X29_27995] or G_PA14_27570 [I9X29_11250]) and G_PA14_11340 [I9X29_04555])

6. Methionine oxidation 2 (spontaneous) (METOX2s)
   Hydrogen peroxide + L-Methionine → H2O + L-methionine-R-sulfoxide  (cytosol)
   Genes: PA_s0001

7. L-methionine-R-sulfoxide reductase (METSOXR2), EC 1.8.4.14, 1.8.4.11
   L-methionine-R-sulfoxide + Reduced thioredoxin → H2O + L-Methionine + Oxidized thioredoxin  (cytosol)
   Genes: ((G_PA14_66330 [I9X29_27995] or G_PA14_27570 [I9X29_11250]) and G_PA14_69200 [I9X29_29165]) or ((G_PA14_66330 [I9X29_27995] or G_PA14_27570 [I9X29_11250]) and G_PA14_11340 [I9X29_04555])

8. Homoserine O trans acetylase (HSERTA), EC 2.3.1.31
   Acetyl-CoA + L-Homoserine ⇌ O Acetyl L homoserine + CoA  (cytosol)
   Genes: G_PA14_05080 [I9X29_02000] and G_PA14_05070 [I9X29_01995]

9. O acetylhomoserine  thiol  lyase (AHSERL2), EC 2.5.1.49, 2.5.1.-
   O Acetyl L homoserine + Hydrogen sulfide → Acetate + H+ + L-Homocysteine  (cytosol)
   Genes: G_PA14_66440 [I9X29_28030] or G_PA14_23930 [I9X29_09805]

10. O succinylhomoserine lyase  elimination   reversible (SHSL4r), EC 2.5.1.48, 4.2.99.9, 4.3.1.-, 2.5.1.-
   H2O + O-Succinyl-L-homoserine → 2-Oxobutanoate + H+ + Ammonium + Succinate  (cytosol)
   Genes: G_PA14_23930 [I9X29_09805]

11. Cystathionine g lyase (CYSTGL), EC 4.4.1.1
   L-Cystathionine + H2O → 2-Oxobutanoate + L-Cysteine + Ammonium  (cytosol)
   Genes: G_PA14_05230 [I9X29_02055]

12. O-succinylhomoserine lyase (L-cysteine) (SHSL1), EC 2.5.1.48, 2.5.1.-
   L-Cysteine + O-Succinyl-L-homoserine → L-Cystathionine + H+ + Succinate  (cytosol)
   Genes: G_PA14_23930 [I9X29_09805]